Methane metabolism in Porphyromonas gingivalis (strain ATCC BAA-308 / W83)
Subsystem of Path2Models BMID000000141552, a genome-scale metabolic model of Porphyromonas gingivalis (strain ATCC BAA-308 / W83). It holds 25 reactions and 37 genes.
The model assigns no subsystems; reactions are grouped by the KEGG pathway of their KEGG reaction, so a group may be only a fragment of its pathway. Arrows are two-way because the pipeline did not curate directions.

- D-fructofuranose 1,6-bisphosphate(4-) ⇌ D-glyceraldehyde 3-phosphate + glycerone phosphate in the intracellular. D-fructose-1,6-bisphosphate D-glyceraldehyde-3-phosphate-lyase (glycerone-phosphate-forming) (EC 4.1.2.13), encoded by PG1755 or MetaCyc_GHX8_1583_MONOMER.
- H(+) + ADP + glycerone phosphate ⇌ ATP + glycerone in the intracellular. ATP:glycerone phosphotransferase (EC 2.7.1.29), no gene assigned.
- H2O + D-fructofuranose 1,6-bisphosphate(4-) ⇌ beta-D-fructofuranose 6-phosphate(2-) + phosphate in the intracellular. D-Fructose-1,6-bisphosphate 1-phosphohydrolase (EC 3.1.3.11), encoded by PG0793 or MetaCyc_GHX8_725_MONOMER.
- H(+) + D-fructofuranose 1,6-bisphosphate(4-) + ADP ⇌ ATP + beta-D-fructofuranose 6-phosphate(2-) in the intracellular. ATP:D-fructose-6-phosphate 1-phosphotransferase (EC 2.7.1.11), encoded by PG0793.
- H(+) + NADH(2-) + oxaloacetate ⇌ NAD(+) + (S)-malate in the intracellular. (S)-malate:NAD+ oxidoreductase (EC 1.1.1.299, 1.1.1.37, 1.1.1.38), encoded by PG1949.
- CoA + ATP + (S)-malate ⇌ (S)-malyl-CoA + ADP + phosphate in the intracellular. (S)-Malate:CoA ligase (ADP-forming) (EC 6.2.1.9), no gene assigned.
- acetyl-CoA(4-) + glyoxylate ⇌ (S)-malyl-CoA in the intracellular. (3S)-3-carboxy-3-hydroxypropanoyl-CoA glyoxylate-lyase (acetyl-CoA-forming) (EC 4.1.3.24), no gene assigned.
- H(+) + NADH(2-) + 3-phospho-hydroxypyruvate ⇌ 3-phospho-D-glycerate + NAD(+) in the intracellular. 3-Phospho-D-glycerate:NAD+ 2-oxidoreductase (EC 1.1.1.95), encoded by PG1279 or MetaCyc_GHX8_1162_MONOMER.
- 3-phospho-D-glycerate ⇌ 2-phospho-D-glycerate in the intracellular. 2-Phospho-D-glycerate 2,3-phosphomutase (EC 5.4.2.1, 5.4.2.4), encoded by PG0130 or PG1513 or MetaCyc_GHX8_124_MONOMER or MetaCyc_GHX8_641_MONOMER or MetaCyc_GHX8_1364_MONOMER or MetaCyc_GHX8_1824_MONOMER.
- H2O + phosphoenolpyruvate ⇌ 2-phospho-D-glycerate in the intracellular. 2-phospho-D-glycerate hydro-lyase (phosphoenolpyruvate-forming) (EC 4.2.1.11), encoded by PG1824 or MetaCyc_GHX8_1650_MONOMER.
- H(+) + 2-phospho-D-glycerate + ADP ⇌ D-glycerate + ATP in the intracellular. ATP:(R)-glycerate 2-phosphotransferase (EC 2.7.1.165, 2.7.1.31), encoded by MetaCyc_GHX8_1678_MONOMER.
- H(+) + NADH(2-) + 3-hydroxypyruvate ⇌ D-glycerate + NAD(+) in the intracellular. D-Glycerate:NAD+ 2-oxidoreductase (EC 1.1.1.26, 1.1.1.29, 1.1.1.79, 1.1.1.81), encoded by PG1190 or MetaCyc_GHX8_1079_MONOMER.
- 2-oxoglutarate + O-phospho-L-serine ⇌ 3-phospho-hydroxypyruvate + L-glutamate in the intracellular. 3-Phosphoserine:2-oxoglutarate aminotransferase (EC 2.6.1.52), encoded by PG1278 or MetaCyc_GHX8_1161_MONOMER.
- H2O + O-phospho-L-serine ⇌ L-serine + phosphate in the intracellular. O-phospho-L-serine phosphohydrolase (EC 3.1.3.2, 3.1.3.26, 3.1.3.3, 3.1.3.8), encoded by PG0653 or MetaCyc_GHX8_597_MONOMER.
- (6R)-5,10-methylenetetrahydrofolate + H2O + glycine ⇌ L-serine + (6S)-5,6,7,8-tetrahydrofolate in the intracellular. 5,10-Methylenetetrahydrofolate:glycine hydroxymethyltransferase (EC 2.1.2.1), encoded by PG0042 or PG1559 or MetaCyc_GHX8_40_MONOMER.
- H2O + glycine + 5,10-methylenetetrahydromethanopterin(3-) ⇌ L-serine + 5,6,7,8-tetrahydromethanopterin(3-) in the intracellular. 5,10-methylenetetrahydromethanopterin:glycine hydroxymethyltransferase (EC 2.1.2.-, 2.1.2.1), encoded by PG0042.
- L-serine + glyoxylate ⇌ glycine + 3-hydroxypyruvate in the intracellular. L-Serine:glyoxylate aminotransferase (EC 2.6.1.45), encoded by PG0042.
- CoA + acetyl phosphate(2-) ⇌ acetyl-CoA(4-) + phosphate in the intracellular. acetyl-CoA:phosphate acetyltransferase (EC 2.3.1.8), encoded by PG1082 or MetaCyc_GHX8_982_MONOMER.
- H(+) + CO(2) + reduced ferredoxin + acetyl-CoA(4-) ⇌ CoA + oxidized ferredoxin + pyruvate in the intracellular. pyruvate:ferredoxin 2-oxidoreductase (CoA-acetylating) (EC 1.2.7.-, 1.2.7.1), encoded by PG0802 or PG0548 or MetaCyc_GHX8_387_MONOMER or MetaCyc_GHX8_503_MONOMER.
- H2O + pyruvate + ATP ⇌ 2 H(+) + AMP + phosphoenolpyruvate + phosphate in the intracellular. ATP:pyruvate,water phosphotransferase (EC 2.7.9.2), encoded by MetaCyc_GHX8_921_MONOMER.
- H(+) + oxaloacetate + phosphate ⇌ CO(2) + H2O + phosphoenolpyruvate in the intracellular. phosphate:oxaloacetate carboxy-lyase (adding phosphate;phosphoenolpyruvate-forming) (EC 4.1.1.31), encoded by PG1676.
- acetyl phosphate(2-) + ADP ⇌ acetate + ATP in the intracellular. ATP:acetate phosphotransferase (EC 2.7.2.1, 2.7.2.15), encoded by PG1081 or MetaCyc_GHX8_981_MONOMER.
- H2O + S-formylglutathionate(1-) ⇌ H(+) + formate + glutathione in the intracellular. S-Formylglutathione hydrolase (EC 3.1.2.12), encoded by PG0425.
- formaldehyde + glutathione ⇌ S-(hydroxymethyl)glutathione(1-) in the intracellular. S-(hydroxymethyl)glutathione synthase (EC 4.4.1.22), no gene assigned.
- (2R)-2-O-phosphonato-3-sulfonatolactate(4-) + H2O ⇌ (R)-3-sulfolactate + phosphate in the intracellular. (R)-2-phospho-3-sulfolactate phosphohydrolase (EC 3.1.3.71), encoded by PG0013.